Glycolysis/gluconeogenesis in Acinetobacter baumannii AB TG2022
Subsystem of AGORA2 Acinetobacter baumannii AB TG2022, a genome-scale metabolic model of Acinetobacter baumannii AB TG2022, version 2.01. It holds 25 reactions and 36 genes.

reaction | equation | compartment | EC | gene rule | PMID
ALCD2x: alcohol dehydrogenase (ethanol) | Ethanol + NAD+ <-> Acetaldehyde + H+ + NADH | cytosol | 1.1.1.1, 1.1.1.71 | B772_RS0117335 or B772_RS0109560 or B772_RS0114320 or B772_RS0106110 or B772_RS0105930 or B772_RS0104500 | -
ALDD2x: Aldehyde Dehydrogenase (Acetaldehyde, NAD) | Acetaldehyde + H2O + NAD+ -> Acetate + 2 H+ + NADH | cytosol | 1.2.1.3, 1.2.1.5 | B772_RS0105915 or B772_RS0104205 or B772_RS0107615 or B772_RS0104445 or B772_RS0108930 or B772_RS0107915 or B772_RS0103575 | -
ACS: Acetyl Coenzyme A Synthetase | Acetate + ATP + CoA -> Acetyl-CoA + AMP + Diphosphate | cytosol | 6.2.1.1 | B772_RS0103220 | -
PDHbr: pyruvate dehydrogenase (dihydrolipoamide) reversible | S-Acetyldihydrolipoamide + CoA <-> Acetyl-CoA + dihydrolipoamide | cytosol | 2.3.1.12 | B772_RS0100290 or B772_RS0102730 | -
PDHc: pyruvate dehydrogenase (dihydrolipoamide dehydrogenase) | dihydrolipoamide + NAD+ -> H+ + lipoamide + NADH | cytosol | 1.8.1.4 | B772_RS0117860 or B772_RS0100055 or B772_RS0102725 | -
THMPPC: Thiamin diphosphate carboxylase | Acetaldehyde + Thiamine diphosphate <-> Hydroxy ethyl Thiamin diphosphate | cytosol | - | B772_RS0104215 | -
ALDD8x: aldehyde dehydrogenase D glyceraldehyde NAD | D-Glyceraldehyde + H2O + NAD+ -> D-glycerate + 2 H+ + NADH | cytosol | - | B772_RS0104205 or B772_RS0105915 or B772_RS0103575 or B772_RS0107915 or B772_RS0108930 or B772_RS0107615 or B772_RS0104445 | -
ENO: Enolase | D-Glycerate 2-phosphate <-> H2O + Phosphoenolpyruvate | cytosol | 4.2.1.11 | 1221275.3.1214_3.peg | -
PYK: Pyruvate Kinase | ADP + H+ + Phosphoenolpyruvate -> ATP + Pyruvate | cytosol | 2.7.1.40 | - | -
LDH_L: L-Lactate Dehydrogenase | L-lactate + NAD+ <-> H+ + NADH + Pyruvate | cytosol | 1.1.1.27 | B772_RS0113115 | -
PPS: phosphoenolpyruvate synthase | ATP + H2O + Pyruvate -> AMP + 2 H+ + Phosphoenolpyruvate + phosphate | cytosol | 2.7.9.2 | B772_RS0117655 | -
FRUK: fructose-1-phosphate kinase | ATP + D-Fructose 1-phosphate -> ADP + D-Fructose 1,6-bisphosphate + H+ | cytosol | 2.7.1.56 | unknown gene and B772_RS0116825 | -
FBA: Fructose-Bisphosphate Aldolase | D-Fructose 1,6-bisphosphate <-> Dihydroxyacetone phosphate + Glyceraldehyde 3-phosphate | cytosol | 4.1.2.13 | 1221275.3.422_5.peg | -
TPI: Triose-Phosphate Isomerase | Dihydroxyacetone phosphate <-> Glyceraldehyde 3-phosphate | cytosol | 5.3.1.1 | 1221275.3.3530_45.peg | -
GAPD: Glyceraldehyde-3-Phosphate Dehydrogenase | Glyceraldehyde 3-phosphate + NAD+ + phosphate <-> 3-Phospho-D-glyceroyl phosphate + H+ + NADH | cytosol | 1.2.1.12, 1.2.1.59 | 1221275.3.1301_13.peg or 1221275.3.907_11.peg | -
GAPD_NADP: D-Glyceraldehyde-3-phosphate:NADP+ oxidoreductase(phosphorylating) | Glyceraldehyde 3-phosphate + NADP+ + phosphate <-> 3-Phospho-D-glyceroyl phosphate + H+ + NADPH | cytosol | 1.2.1.13, 1.2.1.59 | 1221275.3.1301_13.peg or 1221275.3.3104_15.peg | -
PGK: Phosphoglycerate Kinase | 3-Phospho-D-glycerate + ATP <-> 3-Phospho-D-glyceroyl phosphate + ADP | cytosol | 2.7.2.3 | 1221275.3.424_30.peg | -
FBP: Fructose-Bisphosphatase | D-Fructose 1,6-bisphosphate + H2O -> D-Fructose 6-phosphate + phosphate | cytosol | 3.1.3.11 | 1221275.3.3165_8.peg | -
G6PI3: beta-D-Glucose 6-phosphate ketol-isomerase | beta-D-glucose 6-phosphate <-> D-Fructose 6-phosphate | cytosol | 5.3.1.9 | B772_RS0113140 | -
PGI: Glucose-6-Phosphate Isomerase | D-Glucose 6-phosphate <-> D-Fructose 6-phosphate | cytosol | 5.3.1.9 | 1221275.3.2504_27.peg | -
PEPCK: Phosphoenolpyruvate Carboxykinase (GTP) | GTP + Oxaloacetate -> CO2 + GDP + Phosphoenolpyruvate | cytosol | 4.1.1.32 | 1221275.3.1881_21.peg | -
PFK_2: Phosphofructokinase | ATP + D-Tagatose 6-phosphate -> ADP + H+ + D-Tagatose 1,6-biphosphate | cytosol | 2.7.1.11 | B772_RS0116825 and unknown gene | -
PGM: Phosphoglycerate Mutase | D-Glycerate 2-phosphate <-> 3-Phospho-D-glycerate | cytosol | 5.4.2.1, 5.4.2.11, 5.4.2.12 | 1221275.3.1548_34.peg | -
PGMT: Phosphoglucomutase | D-Glucose 1-phosphate <-> D-Glucose 6-phosphate | cytosol | 5.4.2.2, 5.4.2.5, 5.4.2.8 | B772_RS0111610 | -
G6PI: alpha-D-Glucose 6-phosphate ketol-isomerase | D-Glucose 6-phosphate <-> beta-D-glucose 6-phosphate | cytosol | 5.3.1.9 | B772_RS0113140 | -

Genes: B772_RS0103220, B772_RS0117335, B772_RS0109560, B772_RS0114320, B772_RS0106110, B772_RS0105930, B772_RS0104500, B772_RS0105915, B772_RS0104205, B772_RS0107615, B772_RS0104445, B772_RS0108930, B772_RS0107915, B772_RS0103575, 1221275.3.1214_3.peg, 1221275.3.422_5.peg, 1221275.3.3165_8.peg, B772_RS0116825, B772_RS0113140, 1221275.3.1301_13.peg, 1221275.3.907_11.peg, 1221275.3.3104_15.peg, B772_RS0113115, B772_RS0100290, B772_RS0102730, B772_RS0117860, B772_RS0100055, B772_RS0102725, 1221275.3.1881_21.peg, 1221275.3.2504_27.peg, 1221275.3.424_30.peg, 1221275.3.1548_34.peg, B772_RS0111610, B772_RS0117655, B772_RS0104215, 1221275.3.3530_45.peg